Phospholipid Biosynthesis CL(18:1(9Z)/18:1(9Z)/14:0/14:0) (SMP0121974, PW123282)

Organism: Pseudomonas aeruginosa
Category: Metabolite Pathway / Metabolic
Propagated by homology from SMP0001664

Summary:
Phospholipids are membrane components in P. aeruginosa. All phospholipids contain sn-glycerol-3-phosphate esterified with fatty acids at the sn-1 and sn-2 positions. The reaction starts from a glycerone phosphate (dihydroxyacetone phosphate) produced in glycolysis. The glycerone phosphate is transformed into an sn-glycerol 3-phosphate (glycerol 3 phosphate) by NADPH-driven glycerol-3-phosphate dehydrogenase. sn-Glycerol 3-phosphate is transformed to a 1-acyl-sn-glycerol 3-phosphate (lysophosphatidic acid). This can be achieved by an sn-glycerol-3-phosphate acyltransferase that interacts either with a long-chain acyl-CoA or with an acyl-[acp]. The 1-acyl-sn-glycerol 3-phosphate is transformed into a 1,2-diacyl-sn-glycerol 3-phosphate (phosphatidic acid) through a 1-acylglycerol-3-phosphate O-acyltransferase. This compound is then converted into a CPD-diacylglycerol through a CTP phosphatidate cytididyltransferase. CPD-diacylglycerol can be transformed either into an L-1-phosphatidylserine or an L-1-phosphatidylglycerol-phosphate through a phosphatidylserine synthase or a phosphatidylglycerophosphate synthase, respectively. The L-1-phosphatidylserine transforms into L-1-phosphatidylethanolamine through a phosphatidylserine decarboxylase. On the other hand, L-1-phosphatidylglycerol-phosphate gets transformed into an L-1-phosphatidyl-glycerol through a phosphatidylglycerophosphatase. These 2 products combine to produce a cardiolipin and an ethanolamine. The L-1 phosphatidyl-glycerol can also interact with cardiolipin synthase resulting in a glycerol and a cardiolipin.

Reactions and transport:
1. Dihydroxyacetone phosphate + Hydrogen Ion + NADPH => NADP + Glycerol 3-phosphate; enzyme: glycerol-3-phosphate dehydrogenase (aerobic); EC 1.1.1.94
2. CDP-DG(14:0/14:0) + Glycerol 3-phosphate => Cytidine monophosphate + Hydrogen Ion + PGP(14:0/14:0); EC 2.7.8.5
3. Water + PGP(14:0/14:0) => PG(14:0/14:0) + Phosphate; enzyme: phosphatidylglycerophosphatase
4. PG(18:1(9Z)/18:1(9Z)) + PG(14:0/14:0) => CL(18:1(9Z)/18:1(9Z)/14:0/14:0) + Glycerol; enzyme: cardiolipin synthase (clsA); EC 2.7.8.-
5. acyl-[acp] + Glycerol 3-phosphate => a holo-[acyl-carrier protein] + LPA(18:1(9Z)/0:0); enzyme: Glycerol-3-phosphate acyltransferase (plsB); EC 2.3.1.15
6. LPA(18:1(9Z)/0:0) + acyl-[acp] => a holo-[acyl-carrier protein] + PA(18:1(9Z)/18:1(9Z)); EC 2.3.1.51
7. Cytidine triphosphate + Hydrogen Ion + PA(18:1(9Z)/18:1(9Z)) => CDP-DG(18:1(9Z)/18:1(9Z)) + Pyrophosphate
8. CDP-DG(18:1(9Z)/18:1(9Z)) + L-Serine => Cytidine monophosphate + Hydrogen Ion + PS(18:1(9Z)/18:1(9Z))
9. Hydrogen Ion + PS(18:1(9Z)/18:1(9Z)) => Carbon dioxide + PE(18:1(9Z)/18:1(9Z)); enzyme: Phosphatidylserine decarboxylase proenzyme (psd)
10. PG(14:0/14:0) + PE(18:1(9Z)/18:1(9Z)) => CL(18:1(9Z)/18:1(9Z)/14:0/14:0) + Ethanolamine
11. LPA(18:1(9Z)/0:0) + Oleoyl-CoA => Coenzyme A + PA(18:1(9Z)/18:1(9Z))
12. Oleoyl-CoA + Glycerol 3-phosphate => Coenzyme A + LPA(18:1(9Z)/0:0); enzyme: Glycerol-3-phosphate acyltransferase (plsB)

Linked pathways:
Glycolysis and Pyruvate Dehydrogenase (SMP0000807) via Dihydroxyacetone phosphate

Proteins:
Cardiolipin synthase A (clsA, B7V5T6); acyl-[acp]; Phosphatidylserine decarboxylase proenzyme (psd, A6VD70); Glycerol-3-phosphate acyltransferase (plsB, B7V2U0)

Metabolites:
CDP-DG(14:0/14:0); CDP-DG(18:1(9Z)/18:1(9Z)); CL(18:1(9Z)/18:1(9Z)/14:0/14:0); Carbon dioxide; Coenzyme A; Cytidine monophosphate; Cytidine triphosphate; Dihydroxyacetone phosphate; Ethanolamine; Glycerol; Glycerol 3-phosphate; Hydrogen Ion; L-Serine; LPA(18:1(9Z)/0:0); NADP; NADPH; Oleoyl-CoA; PA(18:1(9Z)/18:1(9Z)); PE(18:1(9Z)/18:1(9Z)); PG(14:0/14:0); PG(18:1(9Z)/18:1(9Z)); PGP(14:0/14:0); PS(18:1(9Z)/18:1(9Z)); Phosphate; Pyrophosphate; Water; a holo-[acyl-carrier protein]

References:
PMID 17038190, PMID 28767643, PMID 8654980, PMID 10984043, PMID 19047519